Cardiolipin Biosynthesis CL(18:0/20:3(5Z,8Z,11Z)/20:4(8Z,11Z,14Z,17Z)/20:5(5Z,8Z,11Z,14Z,17Z)) (SMP0084723, PW085741)

Organism: Caenorhabditis elegans
Category: Metabolic

Summary
Cardiolipin (CL) is an important component of the inner mitochondrial membrane where it constitutes about 20% of the total lipid composition. It is essential for the optimal function of numerous enzymes that are involved in mitochondrial energy metabolism (Wikipedia). Cardiolipin biosynthesis occurs mainly in the mitochondria, but there also exists an alternative synthesis route for CDP-diacylglycerol that takes place in the endoplasmic reticulum. This second route may supplement this pathway. All membrane-localized enzymes are coloured dark green in the image. First, dihydroxyacetone phosphate (or glycerone phosphate) from glycolysis is used by the cytosolic enzyme glycerol-3-phosphate dehydrogenase [NAD(+)] to synthesize sn-glycerol 3-phosphate. Second, the mitochondrial outer membrane enzyme glycerol-3-phosphate acyltransferase esterifies an acyl-group to the sn-1 position of sn-glycerol 3-phosphate to form 1-acyl-sn-glycerol 3-phosphate (lysophosphatidic acid or LPA). Third, the enzyme 1-acyl-sn-glycerol-3-phosphate acyltransferase converts LPA into phosphatidic acid (PA or 1,2-diacyl-sn-glycerol 3-phosphate) by esterifying an acyl-group to the sn-2 position of the glycerol backbone. PA is then transferred to the inner mitochondrial membrane to continue cardiolipin synthesis. Fourth, magnesium-dependent phosphatidate cytidylyltransferase catalyzes the conversion of PA into CDP-diacylglycerol. Fifth, CDP-diacylglycerol--glycerol-3-phosphate 3-phosphatidyltransferase synthesizes phosphatidylglycerophosphate (PGP). Sixth, phosphatidylglycerophosphatase and protein-tyrosine phosphatase dephosphorylates PGP to form phosphatidylglycerol (PG). Last, cardiolipin synthase catalyzes the synthesis of cardiolipin by transferring a phosphatidyl group from a second CDP-diacylglycerol to PG.

Proteins
Probable glycerol-3-phosphate dehydrogenase 2 (gpdh-2, P34517); Probable cardiolipin synthase (CMP-forming) (crls-1, O01916); Uncharacterized protein (F13D11.3, Q19388); CDP-diacylglycerol--glycerol-3-phosphate 3-phosphatidyltransferase (pgs-1, Q9BL79); Phosphatidate cytidylyltransferase (cdgs-1, P53439); Putative 1-acyl-sn-glycerol-3-phosphate acyltransferase acl-1 (acl-1, Q93841); Probable glycerol-3-phosphate acyltransferase, mitochondrial (acl-6, Q22949)

Metabolites
CDP-DG(18:0/20:3(5Z,8Z,11Z)); CDP-DG(20:4(8Z,11Z,14Z,17Z)/20:5(5Z,8Z,11Z,14Z,17Z)); CL(18:0/20:3(5Z,8Z,11Z)/20:4(8Z,11Z,14Z,17Z)/20:5(5Z,8Z,11Z,14Z,17Z)); Coenzyme A; Cytidine monophosphate; Cytidine triphosphate; Dihydroxyacetone phosphate; Glycerol 3-phosphate; Hydrogen Ion; LPA(18:0/0:0); Meadoyl-CoA; NAD; NADH; PA(18:0/20:3(5Z,8Z,11Z)); PG(18:0/20:3(5Z,8Z,11Z)); PGP(18:0/20:3(5Z,8Z,11Z)); Phosphate; Pyrophosphate; Stearoyl-CoA; Water

Reactions and transport
1. NADH + Dihydroxyacetone phosphate + Hydrogen Ion => NAD + Glycerol 3-phosphate; catalysed by Glycerol-3-phosphate dehydrogenase [NAD(+)], cytoplasmic (gpdh-2)
2. Stearoyl-CoA + Glycerol 3-phosphate => Coenzyme A + LPA(18:0/0:0); catalysed by Probable glycerol-3-phosphate acyltransferase, mitochondrial (acl-6)
3. LPA(18:0/0:0) + Meadoyl-CoA => Coenzyme A + PA(18:0/20:3(5Z,8Z,11Z)); catalysed by Putative 1-acyl-sn-glycerol-3-phosphate acyltransferase acl-1 (acl-1)
4. Transport: PA(18:0/20:3(5Z,8Z,11Z)) [Mitochondrial Outer Membrane] => PA(18:0/20:3(5Z,8Z,11Z)) [Mitochondrial Inner Membrane]
5. Cytidine triphosphate + PA(18:0/20:3(5Z,8Z,11Z)) => Pyrophosphate + CDP-DG(18:0/20:3(5Z,8Z,11Z)); catalysed by Phosphatidate cytidylyltransferase (cdgs-1); EC 2.7.7.41
6. Glycerol 3-phosphate + CDP-DG(18:0/20:3(5Z,8Z,11Z)) => Cytidine monophosphate + PGP(18:0/20:3(5Z,8Z,11Z)); catalysed by CDP-diacylglycerol--glycerol-3-phosphate 3-phosphatidyltransferase (pgs-1); EC 2.7.8.5
7. PGP(18:0/20:3(5Z,8Z,11Z)) + Water => PG(18:0/20:3(5Z,8Z,11Z)) + Phosphate; catalysed by Uncharacterized protein (F13D11.3)
8. PG(18:0/20:3(5Z,8Z,11Z)) + CDP-DG(20:4(8Z,11Z,14Z,17Z)/20:5(5Z,8Z,11Z,14Z,17Z)) => Cytidine monophosphate + CL(18:0/20:3(5Z,8Z,11Z)/20:4(8Z,11Z,14Z,17Z)/20:5(5Z,8Z,11Z,14Z,17Z)); catalysed by Probable cardiolipin synthase (CMP-forming) (crls-1)

Linked pathways
Glycolysis via Dihydroxyacetone phosphate